Pathway: Nicotinate and nicotinamide metabolism - Enterobacter cloacae ECNIH2
KEGG pathway ecle00760
Organism: Enterobacter cloacae ECNIH2 (Prokaryotes > Bacteria > Enterobacteria > Enterobacter)
Derived from the reference map by orthology, which does not show that the pathway is active here.
Class: Metabolism > Metabolism of cofactors and vitamins

## NAD biosynthesis, aspartate => quinolinate => NAD (module M00115, complete in this genome)
1) L-Aspartate => Iminoaspartate. L-Aspartate + Oxygen <=> Iminoaspartate + Hydrogen peroxide (R00481, EC 1.4.3.16). Catalysed by L-aspartate oxidase: ECNIH2_17285. Alternatively: L-Aspartate + NAD+ <=> Iminoaspartate + NADH + H+ (R07410, EC 1.4.1.21). Catalysed by aspartate dehydrogenase: ECNIH2_18965. Alternatively: L-Aspartate + NADP+ <=> Iminoaspartate + NADPH + H+ (R07407, EC 1.4.1.21). Catalysed by aspartate dehydrogenase: ECNIH2_18965.
2) Iminoaspartate => Quinolinate. Quinolinate + 2 H2O + Orthophosphate <=> Iminoaspartate + Glycerone phosphate (R04292, EC 2.5.1.72). Catalysed by quinolinate synthase: ECNIH2_07420.
3) Quinolinate => Nicotinate D-ribonucleotide. Nicotinate D-ribonucleotide + Diphosphate + CO2 <=> Quinolinate + 5-Phospho-alpha-D-ribose 1-diphosphate (R03348, EC 2.4.2.19). Catalysed by nicotinate-nucleotide pyrophosphorylase (carboxylating): ECNIH2_04670.
4) Nicotinate D-ribonucleotide <=> Deamino-NAD+. ATP + Nicotinate D-ribonucleotide <=> Diphosphate + Deamino-NAD+ (R03005, EC 2.7.7.1, 2.7.7.18). Catalysed by nicotinate-nucleotide adenylyltransferase: ECNIH2_07005; HTH-type transcriptional regulator, transcriptional repressor of NAD biosynthesis genes: ECNIH2_04150.
5) Deamino-NAD+ => NAD+. ATP + Deamino-NAD+ + Ammonia <=> AMP + Diphosphate + NAD+ (R00189, EC 6.3.1.5). Catalysed by NAD+ synthase: nadE (ECNIH2_09665).

## Further reactions
  Succinate semialdehyde => Succinate. Succinate semialdehyde + NAD+ + H2O <=> Succinate + NADH + H+ (R00713, EC 1.2.1.16, 1.2.1.24). Catalysed by succinate-semialdehyde dehydrogenase / glutarate-semialdehyde dehydrogenase: ECNIH2_03850, gabD (ECNIH2_21005), ECNIH2_24840; succinate-semialdehyde dehydrogenase: ECNIH2_11400.
  Succinate semialdehyde => Succinate. Succinate semialdehyde + NADP+ + H2O <=> Succinate + NADPH + H+ (R00714, EC 1.2.1.16, 1.2.1.79). Catalysed by succinate-semialdehyde dehydrogenase / glutarate-semialdehyde dehydrogenase: ECNIH2_03850, gabD, ECNIH2_24840; succinate-semialdehyde dehydrogenase: ECNIH2_11400.
  Nicotinate D-ribonucleotide <=> Nicotinate. Nicotinate D-ribonucleotide + Diphosphate + ADP + Orthophosphate <=> Nicotinate + 5-Phospho-alpha-D-ribose 1-diphosphate + ATP + H2O + H+ (R01724, EC 6.3.4.21). Catalysed by nicotinate phosphoribosyltransferase: ECNIH2_08525.
  Nicotinate D-ribonucleotide => Nicotinate D-ribonucleoside. Nicotinate D-ribonucleotide + H2O <=> Nicotinate D-ribonucleoside + Orthophosphate (R03346, EC 3.1.3.5). Catalysed by 5'-nucleotidase: ECNIH2_07130; 5'/3'-nucleotidase: surE (ECNIH2_18145); 5'-nucleotidase / UDP-sugar diphosphatase: ushA (ECNIH2_06180).
  Nicotinate D-ribonucleoside <=> Nicotinate. Nicotinate D-ribonucleoside + Orthophosphate <=> Nicotinate + alpha-D-Ribose 1-phosphate + H+ (R02295, EC 2.4.2.1). Catalysed by purine-nucleoside phosphorylase: deoD (ECNIH2_04125).
  Deamino-NAD+ => Nicotinate D-ribonucleotide. Deamino-NAD+ + H2O <=> AMP + Nicotinate D-ribonucleotide (R03004, EC 3.6.1.22, 3.6.1.9). Catalysed by NAD+ diphosphatase: nudC (ECNIH2_01935); nucleoside triphosphate diphosphatase: mazG (ECNIH2_18265).
  Nicotinamide => Nicotinate. Nicotinamide + H2O <=> Nicotinate + Ammonia (R01268, EC 3.5.1.19). Catalysed by nicotinamidase/pyrazinamidase: ECNIH2_09540.
  NAD+ => Nicotinamide D-ribonucleotide. NAD+ + H2O <=> AMP + Nicotinamide D-ribonucleotide (R00103, EC 3.6.1.22, 3.6.1.9). Catalysed by NAD+ diphosphatase: nudC; nucleoside triphosphate diphosphatase: mazG.
  Nicotinamide D-ribonucleotide <=> NAD+. ATP + Nicotinamide D-ribonucleotide <=> Diphosphate + NAD+ (R00137, EC 2.7.7.1, 2.7.7.18). Catalysed by nicotinate-nucleotide adenylyltransferase: ECNIH2_07005; HTH-type transcriptional regulator, transcriptional repressor of NAD biosynthesis genes: ECNIH2_04150.
  NAD+ => NADP+. ATP + NAD+ <=> ADP + NADP+ (R00104, EC 2.7.1.23). Catalysed by NAD+ kinase: ppnK (ECNIH2_17485).
  NAD+ <=> NADP+. NADPH + NAD+ <=> NADP+ + NADH (R00112, EC 1.6.1.1). Catalysed by NAD(P) transhydrogenase: ECNIH2_22855.
  NAD+ => Nicotinamide. NAD+ + Histone N6-acetyl-L-lysine + H2O <=> Nicotinamide + Histone-L-lysine + O-Acetyl-ADP-ribose + H+ (R10633, EC 2.3.1.286). Catalysed by NAD-dependent protein deacetylase/lipoamidase: ECNIH2_09330.
  NAD+ => Nicotinamide. NAD+ + Protein N6-acetyl-L-lysine + H2O <=> Nicotinamide + Protein lysine + O-Acetyl-ADP-ribose + H+ (R10634, EC 2.3.1.286). Catalysed by NAD-dependent protein deacetylase/lipoamidase: ECNIH2_09330.
  NAD+ <=> NADP+. NADPH + NAD+ + H+ <=> NADP+ + NADH + H+ (R13176, EC 7.1.1.1). Catalysed by proton-translocating NAD(P)+ transhydrogenase subunit alpha: pntA (ECNIH2_10435); proton-translocating NAD(P)+ transhydrogenase subunit beta: pntB (ECNIH2_10440).
  Nicotinamide D-ribonucleotide => Nicotinate D-ribonucleotide. Nicotinamide D-ribonucleotide + H2O <=> Nicotinate D-ribonucleotide + Ammonia (R02322, EC 3.5.1.42). Catalysed by nicotinamide-nucleotide amidase: ECNIH2_17895.
  Nicotinamide D-ribonucleotide => Nicotinamide-beta-riboside. Nicotinamide D-ribonucleotide + H2O <=> Nicotinamide-beta-riboside + Orthophosphate (R02323, EC 3.1.3.5). Catalysed by 5'-nucleotidase: ECNIH2_07130; 5'/3'-nucleotidase: surE; 5'-nucleotidase / UDP-sugar diphosphatase: ushA.
  Nicotinamide-beta-riboside <=> Nicotinamide. Nicotinamide-beta-riboside + Orthophosphate <=> Nicotinamide + alpha-D-Ribose 1-phosphate (R02294, EC 2.4.2.1). Catalysed by purine-nucleoside phosphorylase: deoD.
  Nicotinamide-beta-riboside => Nicotinamide D-ribonucleotide. ATP + Nicotinamide-beta-riboside <=> ADP + Nicotinamide D-ribonucleotide (R02324, EC 2.7.1.22). Catalysed by HTH-type transcriptional regulator, transcriptional repressor of NAD biosynthesis genes: ECNIH2_04150.

## Modules complete in this genome
  NAD biosynthesis, aspartate => quinolinate => NAD (M00115)
